One subsystem of blankName (saracardoso/Metabolic_Models), a genome-scale metabolic model of Homo sapiens: 65 reactions and 53 genes.

- citrulline + H+ + Pi -> carbamoyl-phosphate + ornithine in the mitochondria. MAR03809 (EC 2.1.3.3), encoded by OTC. PMID 12788037, 893420. Closed in the default model.
- AKG + ornithine <-> glutamate + L-glutamate 5-semialdehyde in the mitochondria. MAR03807 (EC 2.6.1.13), encoded by OAT. PMID 11465067, 3816496, 6819292.
- glutamate + 2 H+ + NADH <-> H2O + L-glutamate 5-semialdehyde + NAD+ in the mitochondria. MAR03806 (EC 1.5.1.12), encoded by ALDH4A1. PMID 1286669, 2211729.
- ATP + glutamate -> ADP + glutamyl-5-phosphate in the mitochondria. MAR03895 (EC 2.7.2.11), encoded by ALDH18A1. PMID 10736367, 8761662. Closed in the default model.
- glutamyl-5-phosphate + H+ + NADPH -> L-glutamate 5-semialdehyde + NADP+ + Pi in the mitochondria. MAR03897 (EC 1.2.1.41), encoded by ALDH18A1. PMID 10736367, 8761662. Closed in the default model.
- acetyl-CoA + glutamate -> CoA + H+ + N-acetyl-L-glutamate in the mitochondria. MAR08416, encoded by NAGS. Closed in the default model.
- arginine + H2O -> ornithine + urea in the cytosol. MAR03816 (EC 3.5.3.1), encoded by ARG2 or ARG1. PMID 12055339, 3583682, 743206, 9144563.
- H+ + ornithine -> CO2 + putrescine in the cytosol. MAR04212 (EC 4.1.1.17), encoded by ODC1. PMID 10623504, 15670771, 6853503, 8608396.
- putrescine + S-adenosylmethioninamine -> 5-methylthioadenosine + H+ + spermidine in the cytosol. MAR04075 (EC 2.5.1.16), encoded by SRM. PMID 2730590, 3109311.
- 5-methylthioadenosine + Pi -> adenine + methylthioribose-1p in the cytosol. MAR05384 (EC 2.4.2.28), encoded by MTAP. PMID 1903946, 415762, 5378381, 7732755.
- S-adenosylmethioninamine + spermidine -> 5-methylthioadenosine + H+ + spermine in the cytosol. MAR04077 (EC 2.5.1.16, 2.5.1.22), encoded by SMS or SRM. PMID 2730590, 3109311.
- CoA + H+ + N1-acetylspermidine <-> acetyl-CoA + spermidine in the cytosol. MAR06938 (EC 2.3.1.57), encoded by SAT1 or SAT2. PMID 10978316.
- CoA + H+ + N8-acetylspermidine <-> acetyl-CoA + spermidine in the cytosol. MAR06940, no gene assigned.
- acetyl-CoA + putrescine -> CoA + H+ + N-acetylputrescine in the cytosol. MAR08603 (EC 2.3.1.57), encoded by SAT1 or SAT2.
- H2O + N-acetylputrescine + O2 -> H+ + H2O2 + N4-acetylaminobutanal + NH3 in the cytosol. MAR08604 (EC 1.4.3.4), encoded by AOC1 or MAOB or AOC3 or AOC2 or MAOA.
- H2O + N4-acetylaminobutanal + NAD+ -> 4-acetamidobutanoate + 2 H+ + NADH in the cytosol. MAR08605 (EC 1.2.1.3), encoded by ALDH3A2 or ALDH2 or ALDH1B1 or ALDH9A1 or ALDH7A1.
- H2O + O2 + putrescine -> 4-aminobutanal + H+ + H2O2 + NH3 in the cytosol. MAR08606 (EC 1.4.3.22), encoded by AOC1 or AOC2. Closed in the default model.
- H2O + N-acetylornithine <-> acetate + ornithine in the cytosol. MAR08425 (EC 3.5.1.14), encoded by ABHD14A-ACY1 or ACY1.
- arginine + H2O -> citrulline + H+ + NH3 in the cytosol. MAR03832 (EC 3.5.3.6), no gene assigned. Closed in the default model.
- CO2 + H2O -> H+ + HCO3- in the mitochondria. MAR03956 (EC 4.2.1.1), encoded by CA5B or CA5A. Closed in the default model.
- H+ + SAM -> CO2 + S-adenosylmethioninamine in the cytosol. MAR04073 (EC 4.1.1.50), encoded by AMD1. PMID 1764068.
- arginine + H+ + NADPH + O2 -> H2O + N-(omega)-hydroxyarginine + NADP+ in the cytosol. MAR04190 (EC 1.14.13.39), encoded by NOS2 or NOS1 or NOS3. PMID 11125020, 7515853. Closed in the default model.
- 2 N-(omega)-hydroxyarginine + NADPH + 2 O2 -> 2 citrulline + H+ + 2 H2O + NADP+ + 2 NO in the cytosol. MAR03993 (EC 1.14.13.39), encoded by NOS2 or NOS1 or NOS3. Closed in the default model.
- arginine + H+ -> agmatine + CO2 in the mitochondria. MAR04191 (EC 4.1.1.19), encoded by AZIN2. PMID 10800966, 14738999. Closed in the default model.
- agmatine + H2O -> putrescine + urea in the mitochondria. MAR04424 (EC 3.5.3.11), encoded by AGMAT. PMID 11804860, 14648699.
- H+ + ornithine -> CO2 + putrescine in the extracellular. MAR04422 (EC 4.1.1.17), encoded by ODC1. PMID 10623504, 15670771, 6853503, 8608396.
- H2O + O2 + putrescine -> 4-aminobutanal + H+ + H2O2 + NH3 in the extracellular. MAR04423 (EC 1.4.3.10, 1.4.3.6), encoded by AOC1 or AOC3 or AOC2. PMID 12072962, 15795708, 17006978, 6403048. Closed in the default model.
- creatine + H+ + SAH <-> guanidinoacetate + SAM in the cytosol. MAR04583 (EC 2.1.1.2), encoded by GAMT. PMID 11165387, 12969151, 13192118, 15465786, 8547310.
- H2O + O2 + spermine -> H+ + H2O2 + NH3 + spermine monoaldehyde in the extracellular. MAR06932 (EC 1.4.3.6, 1.4.3.21, 1.4.3.22), encoded by AOC1 or AOC3 or AOC2. PMID 7040832, 10047787. Closed in the default model.
- H2O + O2 + spermine monoaldehyde -> H+ + H2O2 + NH3 + spermine dialdehyde in the extracellular. MAR06935 (EC 1.4.3.6, 1.4.3.21, 1.4.3.22), encoded by AOC1 or AOC3 or AOC2. PMID 10047787, 7040832. Closed in the default model.
- H2O + O2 + spermidine -> H+ + H2O2 + NH3 + spermidine monoaldehyde 1 in the extracellular. MAR06942 (EC 1.4.3.6, 1.4.3.21, 1.4.3.22), encoded by AOC1 or AOC3 or AOC2. PMID 10047787, 7040832. Closed in the default model.
- H2O + O2 + spermidine monoaldehyde 1 -> H+ + H2O2 + NH3 + spermidine dialdehyde in the extracellular. MAR06948 (EC 1.4.3.6, 1.4.3.21, 1.4.3.22), encoded by AOC1 or AOC3 or AOC2. PMID 7040832, 10047787. Closed in the default model.
- H2O + O2 + spermidine -> H+ + H2O2 + NH3 + spermidine monoaldehyde 2 in the extracellular. MAR06945 (EC 1.4.3.6, 1.4.3.21, 1.4.3.22), encoded by AOC1 or AOC3 or AOC2. PMID 7040832, 10047787. Closed in the default model.
- H2O + O2 + spermidine monoaldehyde 2 -> H+ + H2O2 + NH3 + spermidine dialdehyde in the extracellular. MAR06951 (EC 1.4.3.6, 1.4.3.21, 1.4.3.22), encoded by AOC1 or AOC3 or AOC2. PMID 10047787, 7040832. Closed in the default model.
- 1,3-diaminopropane + 1-pyrroline -> dehydrospermidine in the cytosol. MAR06966 (EC 2.5.1.46), encoded by DHPS. PMID 9188485, 9188485, 9188485, 9188485. Closed in the default model.
- dehydrospermidine + H+ + NADH -> NAD+ + spermidine in the cytosol. MAR06965 (EC 2.5.1.46), encoded by DHPS. PMID 9188485, 9188485, 9188485, 9188485. Closed in the default model.
- arginine + H2O -> ornithine + urea in the mitochondria. MAR08426 (EC 3.5.3.1), encoded by ARG2 or ARG1.
- ADP + creatine-phosphate + H+ -> ATP + creatine in the mitochondria. MAR08427 (EC 2.7.3.2), encoded by CKM or CKMT2 or CKB or CKMT1A or CKMT1B. Closed in the default model.
- creatine-phosphate -> creatinine + Pi in the cytosol. MAR08431, no gene assigned.
- FAD + sarcosine + THF -> 5,10-methylene-THF + FADH2 + glycine in the mitochondria. MAR08432 (EC 1.5.8.3), encoded by SARDH. Closed in the default model.
- 2,3-diketo-5-methylthiopentyl-1-phosphate + H2O + O2 -> 4-methylthio-2-oxobutanoic acid + formate + 2 H+ + Pi in the cytosol. 2, 3-Diketo-5-Methylthio-1-Phosphopentane Degradation Reaction, no gene assigned. PMID 2543672. Closed in the default model.
- 4-methylthio-2-oxobutanoic acid + glutamine + 2 H+ -> glutamate + methionine in the cytosol. MAR08607, no gene assigned.
- arginine + 2 NADPH + 2 O2 -> citrulline + 2 H2O + 2 NADP+ + NO in the cytosol. L-Arginine, NADPH:Oxygen Oxidoreductase (Nitric-Oxide-Forming) (EC 1.14.13.39), encoded by NOS2 or NOS1 or NOS3. PMID 11125020, 7515853.
- 1-pyrroline-5-carboxylate + H+ + H2O -> L-glutamate 5-semialdehyde in the cytosol. MAR03819 (EC 1.5.1.12), encoded by ALDH4A1. Closed in the default model.
- 1-pyrroline-5-carboxylate + H+ + H2O -> L-glutamate 5-semialdehyde in the mitochondria. MAR03820 (EC 1.5.1.12), encoded by ALDH4A1. PMID 1286669, 2211729, 8621661. Closed in the default model.
- 1-pyrroline-5-carboxylate + 2 H+ + NADPH -> NADP+ + proline in the cytosol. MAR03833 (EC 1.5.1.2), encoded by PYCR3 or PYCR2 or PYCR1 or LEFTY1. PMID 12514185, 2722838, 3768405, 6250440. Closed in the default model.
- AKG + O2 + proline -> CO2 + succinate + trans-4-hydroxy-L-proline in the cytosol. MAR04776 (EC 1.14.11.2), encoded by P4HA2 or P4HA1 or P4HA3.
- NAD+ + trans-4-hydroxy-L-proline -> 2 H+ + L-1-pyrroline-3-hydroxy-5-carboxylate + NADH in the cytosol. MAR04778 (EC 1.5.1.2), encoded by PYCR3 or PYCR2 or PYCR1 or LEFTY1. PMID 12514185, 3768405, 6250440, 675382. Closed in the default model.
- NADP+ + trans-4-hydroxy-L-proline -> 2 H+ + L-1-pyrroline-3-hydroxy-5-carboxylate + NADPH in the cytosol. MAR04780 (EC 1.5.1.2), encoded by PYCR3 or PYCR2 or PYCR1 or LEFTY1. PMID 12514185, 3768405, 6250440, 675382. Closed in the default model.
- FAD + proline -> 1-pyrroline-5-carboxylate + FADH2 + H+ in the cytosol. MAR08610 (EC 1.5.99.8), encoded by PRODH2. Closed in the default model.
- 1-pyrroline-5-carboxylate + 2 H+ + NADH -> NAD+ + proline in the cytosol. MAR03835 (EC 1.5.1.2), encoded by PYCR3 or PYCR2 or PYCR1 or LEFTY1. PMID 12376638, 12514185, 16730026, 3768405, 6250440, 9003320. Closed in the default model.
- 1-pyrroline-5-carboxylate + 2 H+ + NADH -> NAD+ + proline in the mitochondria. MAR03837 (EC 1.5.1.2), encoded by PYCR3 or PYCR2 or PYCR1 or LEFTY1. Closed in the default model.
- AKG + O2 + proline -> CO2 + succinate + trans-4-hydroxy-L-proline in the mitochondria. MAR04777 (EC 1.14.11.2), encoded by P4HA2 or P4HA1 or P4HA3. Closed in the default model.
- NAD+ + trans-4-hydroxy-L-proline -> 2 H+ + L-1-pyrroline-3-hydroxy-5-carboxylate + NADH in the mitochondria. MAR04779 (EC 1.5.1.2), encoded by PYCR3 or PYCR2 or PYCR1 or LEFTY1. PMID 12514185, 3768405, 6250440, 675382. Closed in the default model.
- 2 H2O + L-1-pyrroline-3-hydroxy-5-carboxylate + NAD+ -> H+ + L-erythro-4-hydroxyglutamate + NADH in the mitochondria. MAR04784 (EC 1.5.1.12), encoded by ALDH4A1. PMID 1286669, 15535970, 2211729. Closed in the default model.
- AKG + L-erythro-4-hydroxyglutamate -> 4-hydroxy-2-oxoglutarate + glutamate in the mitochondria. MAR04786 (EC 2.6.1.1, 2.6.1.23), encoded by GOT1 or GOT2. Closed in the default model.
- 4-hydroxy-2-oxoglutarate -> glyoxalate + pyruvate in the mitochondria. MAR04787 (EC 4.1.3.16), encoded by HOGA1. Closed in the default model.
- 2 H+ + L-erythro-4-hydroxyglutamate + NADH -> H2O + L-4-hydroxyglutamate semialdehyde + NAD+ in the mitochondria. MAR08097 (EC 1.5.1.12), encoded by ALDH4A1. Closed in the default model.
- L-erythro-4-hydroxyglutamate + OAA -> 4-hydroxy-2-oxoglutarate + aspartate in the mitochondria. MAR08098 (EC 2.6.1.21), encoded by GOT2. Closed in the default model.
- 2 H2O + L-1-pyrroline-3-hydroxy-5-carboxylate + NADP+ -> H+ + L-erythro-4-hydroxyglutamate + NADPH in the mitochondria. MAR04785 (EC 1.5.1.12), encoded by ALDH4A1. PMID 1286669, 2211729. Closed in the default model.
- H+ + H2O + L-1-pyrroline-3-hydroxy-5-carboxylate -> L-4-hydroxyglutamate semialdehyde in the mitochondria. MAR08096 (EC 1.5.1.12), encoded by ALDH4A1. Closed in the default model.
- NADP+ + trans-4-hydroxy-L-proline -> 2 H+ + L-1-pyrroline-3-hydroxy-5-carboxylate + NADPH in the mitochondria. MAR04781 (EC 1.5.1.2), encoded by PYCR3 or PYCR2 or PYCR1 or LEFTY1. PMID 12514185, 3768405, 6250440, 675382. Closed in the default model.
- FAD + proline -> 1-pyrroline-5-carboxylate + FADH2 + H+ in the mitochondria. MAR08611 (EC 1.5.99.8), encoded by PRODH or PRODH2. Closed in the default model.
- 1-pyrroline-5-carboxylate + H+ + ubiquinol -> proline + ubiquinone in the mitochondria. MAR03838 (EC 1.5.99.8), encoded by PRODH or PRODH2. PMID 18506409. Closed in the default model.
- 1-pyrroline-5-carboxylate + 2 H+ + NADPH -> NADP+ + proline in the mitochondria. MAR08609 (EC 1.5.1.2), encoded by PYCR3 or PYCR2 or PYCR1 or LEFTY1. Closed in the default model.

Genes: ALDH4A1, OAT, OTC, ARG2, ARG1, PYCR3, PYCR2, PYCR1, LEFTY1, PRODH, PRODH2, ALDH18A1, CA5B, CA5A, NOS2, NOS1, NOS3, AMD1, SRM, SMS, AZIN2, ODC1, AOC1, AOC3, AOC2, AGMAT, GAMT, P4HA2, P4HA1, P4HA3, GOT1, GOT2, HOGA1, MTAP, SAT1, SAT2, DHPS, NAGS, ABHD14A-ACY1, ACY1, CKM, CKMT2, CKB, CKMT1A, CKMT1B, SARDH, MAOB, MAOA, ALDH3A2, ALDH2, ALDH1B1, ALDH9A1, ALDH7A1

Subsystem: Arginine and proline metabolism